Streptomycin biosynthesis in Rhodospirillum centenum (strain ATCC 51521 / SW)
Subsystem of Path2Models BMID000000141563, a genome-scale metabolic model of Rhodospirillum centenum (strain ATCC 51521 / SW). It holds 7 reactions and 22 genes.
The model assigns no subsystems; reactions are grouped by the KEGG pathway of their KEGG reaction, so a group may be only a fragment of its pathway. Arrows are two-way because the pipeline did not curate directions.

1. ATP:D-glucose 6-phosphotransferase, EC 2.7.1.1, 2.7.1.2
   H(+) + beta-D-glucose 6-phosphate(2-) + ADP <=> ATP + D-glucopyranose  (intracellular)
   Genes: RC1_3514

2. 1D-myo-inositol-3-phosphate lyase (isomerizing), EC 5.5.1.4
   beta-D-glucose 6-phosphate(2-) <=> 1D-myo-inositol 3-phosphate(2-)  (intracellular)
   Genes: RC1_0768 or MetaCyc_GHCM_755_MONOMER

3. 1D-myo-Inositol 3-phosphate phosphohydrolase, EC 3.1.3.25
   H2O + 1D-myo-inositol 3-phosphate(2-) <=> myo-inositol + phosphate  (intracellular)
   Genes: RC1_1829 or MetaCyc_GHCM_128_MONOMER or MetaCyc_GHCM_1809_MONOMER

4. dTDP-6-deoxy-L-talose:NADP+ 4-oxidoreductase, EC 1.1.1.133, 1.1.1.134
   H(+) + dTDP-4-dehydro-6-deoxy-L-mannose(2-) + NADPH <=> NADP(+) + dTDP-6-deoxy-beta-L-mannose  (intracellular)
   Genes: RC1_4072 or MetaCyc_GHCM_4046_MONOMER

5. dTDP-4-dehydro-6-deoxy-D-glucose 3,5-epimerase, EC 5.1.3.13
   dTDP-4-dehydro-6-deoxy-L-mannose(2-) <=> dTDP-4-dehydro-6-deoxy-alpha-D-glucose  (intracellular)
   Genes: RC1_3777 or RC1_3987 or RC1_4073 or MetaCyc_GHCM_3752_MONOMER or MetaCyc_GHCM_3962_MONOMER or MetaCyc_GHCM_4047_MONOMER

6. dTDPglucose 4,6-hydro-lyase, EC 4.2.1.46
   H2O + dTDP-4-dehydro-6-deoxy-alpha-D-glucose <=> dTDP-alpha-D-glucose  (intracellular)
   Genes: RC1_0816 or RC1_3802 or RC1_4028 or MetaCyc_GHCM_803_MONOMER or MetaCyc_GHCM_4003_MONOMER

7. dTTP:alpha-D-glucose-1-phosphate thymidylyltransferase, EC 2.7.7.24, 2.7.7.33
   H(+) + diphosphate(3-) + dTDP-alpha-D-glucose <=> H(+) + dTTP(3-) + alpha-D-glucose 1-phosphate(2-)  (intracellular)
   Genes: RC1_0818 or MetaCyc_GHCM_758_MONOMER or MetaCyc_GHCM_804_MONOMER

Genes: RC1_3514, RC1_1829, MetaCyc_GHCM_128_MONOMER, MetaCyc_GHCM_1809_MONOMER, RC1_0768, MetaCyc_GHCM_755_MONOMER, RC1_4072, MetaCyc_GHCM_4046_MONOMER, RC1_3777, RC1_3987, RC1_4073, MetaCyc_GHCM_3752_MONOMER, MetaCyc_GHCM_3962_MONOMER, MetaCyc_GHCM_4047_MONOMER, RC1_0816, RC1_3802, RC1_4028, MetaCyc_GHCM_803_MONOMER, MetaCyc_GHCM_4003_MONOMER, RC1_0818, MetaCyc_GHCM_758_MONOMER, MetaCyc_GHCM_804_MONOMER